Biosynthesis of secondary metabolites - Gottschalkia acidurici (part 2 of 2)
KEGG pathway cad01110
Organism: Gottschalkia acidurici (Prokaryotes > Bacteria > other Bacillota > Gottschalkia)
Projected from a reference pathway through KEGG orthologs, so not all of it need apply to this organism.

## Further reactions
Glycine <=> L-Serine. 5,10-Methylenetetrahydrofolate + Glycine + H2O <=> Tetrahydrofolate + L-Serine (R00945, EC 2.1.2.1). Catalysed by glycine hydroxymethyltransferase: glyA (Curi_c17240).
Glycine <=> Ammonia. Glycine + Tetrahydrofolate + NAD+ <=> 5,10-Methylenetetrahydrofolate + Ammonia + CO2 + NADH + H+ (R01221, EC 1.4.1.27). Catalysed by glycine cleavage system P protein (glycine dehydrogenase) subunit 1: gcvPA (Curi_c00760); glycine cleavage system P protein (glycine dehydrogenase) subunit 2: gcvPB (Curi_c00770); dihydrolipoyl dehydrogenase: lpd (Curi_c09790); glycine cleavage system T protein (aminomethyltransferase): gcvT (Curi_c00740); glycine cleavage system H protein: gcvH (Curi_c00750).
4-Hydroxy-3-polyprenylbenzoate <=> 2-Polyprenylphenol. 2-Polyprenylphenol + CO2 <=> 4-Hydroxy-3-polyprenylbenzoate (R04985, EC 4.1.1.98). Catalysed by flavin prenyltransferase: ubiX.
Anthraniloyl-CoA <=> 2-Methylquinolin-4-ol. Anthraniloyl-CoA + 2 Malonyl-CoA <=> 2-Methylquinolin-4-ol + 3 CO2 + 3 CoA (R12049, EC 2.3.1.-). Catalysed by acyl carrier protein: acpP (Curi_c16310).
Indoleglycerol phosphate <=> Indole. Indoleglycerol phosphate <=> Indole + D-Glyceraldehyde 3-phosphate (R02340, EC 4.2.1.20). Catalysed by tryptophan synthase alpha chain: trpA; tryptophan synthase beta chain: trpB.
L-Methionine <=> S-Adenosyl-L-methionine. Orthophosphate + Diphosphate + S-Adenosyl-L-methionine <=> ATP + L-Methionine + H2O (R00177, EC 2.5.1.6). Catalysed by S-adenosylmethionine synthetase: metK (Curi_c02260).
Acetyl-CoA + Oxaloacetate <=> Citrate. Citrate + CoA <=> Acetyl-CoA + H2O + Oxaloacetate (R00351, EC 2.3.3.3). Catalysed by citrate (Re)-synthase: Curi_c11840.
Citrate <=> cis-Aconitate. Citrate <=> cis-Aconitate + H2O (R01325, EC 4.2.1.3). Catalysed by aconitate hydratase: aco (Curi_c11850).
cis-Aconitate <=> Isocitrate. Isocitrate <=> cis-Aconitate + H2O (R01900, EC 4.2.1.3). Catalysed by aconitate hydratase: aco.
L-Arogenate <=> L-Phenylalanine. L-Arogenate <=> L-Phenylalanine + H2O + CO2 (R00691, EC 4.2.1.51). Catalysed by chorismate mutase / prephenate dehydratase: pheA.
L-Glutamate + L-Cysteine => gamma-L-Glutamyl-L-cysteine. ATP + L-Glutamate + L-Cysteine <=> ADP + Orthophosphate + gamma-L-Glutamyl-L-cysteine (R00894, EC 6.3.2.2). Catalysed by glutamate---cysteine ligase: gshAB (Curi_c21700).
trans,trans-Farnesyl diphosphate <=> di-trans,poly-cis-Undecaprenyl diphosphate. trans,trans-Farnesyl diphosphate + 8 Isopentenyl diphosphate <=> di-trans,poly-cis-Undecaprenyl diphosphate + 8 Diphosphate (R06447, EC 2.5.1.31). Catalysed by undecaprenyl diphosphate synthase: uppS1 (Curi_c11240), uppS2 (Curi_c15670).
Acyl-carrier protein + Malonyl-CoA <=> Malonyl-[acyl-carrier protein]. Malonyl-CoA + Acyl-carrier protein <=> CoA + Malonyl-[acyl-carrier protein] (R01626, EC 2.3.1.39). Catalysed by [acyl-carrier-protein] S-malonyltransferase: fabD (Curi_c16330).
Acetyl-CoA <=> Malonyl-CoA. ATP + Acetyl-CoA + HCO3- <=> ADP + Orthophosphate + Malonyl-CoA (R00742, EC 6.4.1.2). Catalysed by acetyl-CoA carboxylase, biotin carboxylase subunit: accC (Curi_c23970); acetyl-CoA carboxylase carboxyl transferase subunit alpha: accA (Curi_c23950); acetyl-CoA carboxylase carboxyl transferase subunit beta: accD (Curi_c23960); acetyl-CoA carboxylase biotin carboxyl carrier protein: accB (Curi_c23980).
Acetaldehyde <=> Acetate. Acetaldehyde + NAD+ + H2O <=> Acetate + NADH + H+ (R00710, EC 1.2.1.3). Catalysed by aldehyde dehydrogenase (NAD+): alkH (Curi_c27520).
Malonyl-CoA <=> Dodecanoyl-[acyl-carrier protein]. Malonyl-CoA + Acetyl-CoA <=> Dodecanoyl-[acyl-carrier protein] (R11671). Catalysed by 3-oxoacyl-[acyl-carrier protein] reductase: fabG2 (Curi_c16320), fabG3 (Curi_c18980), fabG5 (Curi_c23440); [acyl-carrier-protein] S-malonyltransferase: fabD.
L-Aspartate <=> Oxaloacetate. L-Aspartate + 2-Oxoglutarate <=> Oxaloacetate + L-Glutamate (R00355, EC 2.6.1.1). Catalysed by aspartate aminotransferase: aspB1; aspartate aminotransferase: aspB2.
Pyruvate <=> Phosphoenolpyruvate. ATP + Pyruvate + H2O <=> AMP + Phosphoenolpyruvate + Orthophosphate (R00199, EC 2.7.9.2). Catalysed by pyruvate, water dikinase: ppsA (Curi_c06920).
Pyruvate <=> Phosphoenolpyruvate. ATP + Pyruvate <=> ADP + Phosphoenolpyruvate (R00200, EC 2.7.1.40). Catalysed by pyruvate kinase: pyk (Curi_c20200).
Pyruvate <=> Acetyl-CoA. Pyruvate + CoA + NAD+ <=> Acetyl-CoA + CO2 + NADH + H+ (R00209, EC 1.2.1.104). Catalysed by dihydrolipoyl dehydrogenase: lpd.
Pyruvate <=> Acetyl-CoA. 2 Reduced ferredoxin + Acetyl-CoA + CO2 + 2 H+ <=> 2 Oxidized ferredoxin + Pyruvate + CoA (R01196, EC 1.2.7.1). Catalysed by pyruvate-ferredoxin/flavodoxin oxidoreductase: por1 (Curi_c20330), por2 (Curi_c21330).
4-Coumarate <=> 4-Hydroxystyrene. 4-Coumarate <=> 4-Hydroxystyrene + CO2 (R02952, EC 4.1.1.102). Catalysed by flavin prenyltransferase: ubiX.
Dopamine <=> 3,4-Dihydroxyphenylacetaldehyde. Dopamine + H2O + Oxygen <=> 3,4-Dihydroxyphenylacetaldehyde + Ammonia + Hydrogen peroxide (R04300, EC 1.4.3.4). Catalysed by monoamine oxidase: Curi_c01640.
L-Tyrosine <=> 3-(4-Hydroxyphenyl)pyruvate. L-Tyrosine + 2-Oxoglutarate <=> 3-(4-Hydroxyphenyl)pyruvate + L-Glutamate (R00734, EC 2.6.1.1, 2.6.1.9). Catalysed by aspartate aminotransferase: aspB1; histidinol-phosphate aminotransferase: hisC; aspartate aminotransferase: aspB2.
Dimethylallyl diphosphate <=> tRNA containing 6-isopentenyladenosine. Dimethylallyl diphosphate + tRNA adenine <=> Diphosphate + tRNA containing 6-isopentenyladenosine (R01122, EC 2.5.1.75). Catalysed by tRNA dimethylallyltransferase: miaA (Curi_c15190).
Dimethylallyl diphosphate <=> 1-Hydroxy-2-methyl-2-butenyl 4-diphosphate. Dimethylallyl diphosphate + 2 Oxidized ferredoxin + H2O <=> 1-Hydroxy-2-methyl-2-butenyl 4-diphosphate + 2 Reduced ferredoxin + 2 H+ (R08210, EC 1.17.7.4). Catalysed by 4-hydroxy-3-methylbut-2-en-1-yl diphosphate reductase: ispH.
Menaquinone <=> Menaquinol. Menaquinone + H+ + NADH <=> Menaquinol + NAD+ (R02964, EC 1.6.5.2). Catalysed by NAD(P)H dehydrogenase (quinone): wrbA (Curi_c04090).
Phylloquinol <=> Phylloquinone. Phylloquinone + NADH + H+ <=> Phylloquinol + NAD+ (R03816, EC 1.6.5.2). Catalysed by NAD(P)H dehydrogenase (quinone): wrbA.
Diacetyl <=> (S)-Acetoin. Diacetyl + NADH + H+ <=> (S)-Acetoin + NAD+ (R09078, EC 1.1.1.304). Catalysed by meso-butanediol dehydrogenase / (S,S)-butanediol dehydrogenase / diacetyl reductase: fabG4 (Curi_c20070).
2-Oxoglutarate <=> Succinyl-CoA. 2-Oxoglutarate + CoA + NAD+ <=> Succinyl-CoA + CO2 + NADH + H+ (R08549, EC 1.2.1.105). Catalysed by dihydrolipoyl dehydrogenase: lpd.
L-Glutamate <=> 2-Oxoglutarate. 2 L-Glutamate + NADP+ <=> L-Glutamine + 2-Oxoglutarate + NADPH + H+ (R00114, EC 1.4.1.13). Catalysed by glutamate synthase (NADPH) small chain: Curi_c11830.
L-Glutamate <=> L-Glutamyl 5-phosphate. ATP + L-Glutamate <=> ADP + L-Glutamyl 5-phosphate (R00239, EC 2.7.2.11). Catalysed by glutamate 5-kinase: proB (Curi_c11860).
L-Glutamate <=> N-Acetyl-L-glutamate. Acetyl-CoA + L-Glutamate <=> CoA + N-Acetyl-L-glutamate (R00259, EC 2.3.1.1). Catalysed by glutamate N-acetyltransferase / amino-acid N-acetyltransferase: argJ (Curi_c18530).
N-Acetyl-L-glutamate <=> N-Acetyl-L-glutamate 5-phosphate. ATP + N-Acetyl-L-glutamate <=> ADP + N-Acetyl-L-glutamate 5-phosphate (R02649, EC 2.7.2.8). Catalysed by acetylglutamate kinase: argB (Curi_c18500).
Uroporphyrinogen I <=> Coproporphyrinogen I. Uroporphyrinogen I <=> Coproporphyrinogen I + 4 CO2 (R04972, EC 4.1.1.37). Catalysed by uroporphyrinogen decarboxylase: hemE1, hemE2, mtbA2.
3-Phospho-D-glycerate <=> 3-Phospho-D-glyceroyl phosphate. ATP + 3-Phospho-D-glycerate <=> ADP + 3-Phospho-D-glyceroyl phosphate (R01512, EC 2.7.2.3). Catalysed by phosphoglycerate kinase: pgk (Curi_c10890).
L-Serine <=> Pyruvate. L-Serine <=> Pyruvate + Ammonia (R00220, EC 4.3.1.17, 4.3.1.19). Catalysed by L-serine dehydratase: sdhA (Curi_c17690), sdhB (Curi_c17700); threonine dehydratase: tdcB (Curi_c24230).
L-Serine <=> O-Phospho-L-serine. O-Phospho-L-serine + H2O <=> L-Serine + Orthophosphate (R00582, EC 3.1.3.3). Catalysed by phosphoserine phosphatase: gpm (Curi_c14320).
L-Cystathionine <=> L-Homocysteine. L-Cystathionine + H2O <=> L-Homocysteine + Ammonia + Pyruvate (R01286, EC 4.4.1.13). Catalysed by cysteine-S-conjugate beta-lyase: patB (Curi_c11700).
L-Homocysteine <=> L-Methionine. 5-Methyltetrahydrofolate + L-Homocysteine <=> Tetrahydrofolate + L-Methionine (R00946, EC 2.1.1.13). Catalysed by 5-methyltetrahydrofolate--homocysteine methyltransferase: metH1 (Curi_c25320); methionine synthase / methylenetetrahydrofolate reductase (NADH): Curi_c25440.
2-(2'-Methylthio)ethylmalic acid <=> 3-(2'-Methylthio)ethylmalic acid (R08620, EC 4.2.1.170). Catalysed by 3-isopropylmalate/(R)-2-methylmalate dehydratase large subunit: leuC.
2-Oxo-5-methylthiopentanoic acid <=> Homomethionine. 2-Oxo-5-methylthiopentanoic acid + L-Amino acid <=> Homomethionine + 2-Oxo acid (R08622, EC 2.6.1.-). Catalysed by branched-chain amino acid aminotransferase: Curi_c05890, ilvE.
2-Phospho-D-glycerate <=> Phosphoenolpyruvate. 2-Phospho-D-glycerate <=> Phosphoenolpyruvate + H2O (R00658, EC 4.2.1.11). Catalysed by enolase 1/2/3: eno (Curi_c10920).
2-Phospho-D-glycerate <=> 3-Phospho-D-glycerate (R01518, EC 5.4.2.12). Catalysed by 2,3-bisphosphoglycerate-independent phosphoglycerate mutase: gpmI (Curi_c10910).
Ammonia <=> L-Glutamine. L-Glutamine + H2O <=> L-Glutamate + Ammonia (R00256, EC 6.3.5.5). Catalysed by carbamoyl-phosphate synthase large subunit: carB; carbamoyl-phosphate synthase small subunit: carA.
L-Proline <=> (S)-1-Pyrroline-5-carboxylate. L-Proline + NAD+ <=> (S)-1-Pyrroline-5-carboxylate + NADH + H+ (R01248, EC 1.5.1.2). Catalysed by pyrroline-5-carboxylate reductase: proC (Curi_c24110).
L-Proline <=> (S)-1-Pyrroline-5-carboxylate. L-Proline + NADP+ <=> (S)-1-Pyrroline-5-carboxylate + NADPH + H+ (R01251, EC 1.5.1.2). Catalysed by pyrroline-5-carboxylate reductase: proC.
ADP <=> ATP. ATP + H2O <=> ADP + Orthophosphate (R00086, EC 3.6.1.15). Catalysed by nucleoside-triphosphatase: Curi_c25490.
Links D-Glyceraldehyde and D-Glycerate. D-Glyceraldehyde + NAD+ + H2O <=> D-Glycerate + NADH + H+ (R01752, EC 1.2.1.3). Catalysed by aldehyde dehydrogenase (NAD+): alkH.
CDP-diacylglycerol <=> Phosphatidylserine. CDP-diacylglycerol + L-Serine <=> CMP + Phosphatidylserine (R01800, EC 2.7.8.8). Catalysed by CDP-diacylglycerol---serine O-phosphatidyltransferase: pssA (Curi_c10670).
Phosphatidylserine <=> Phosphatidylethanolamine. Phosphatidylserine <=> Phosphatidylethanolamine + CO2 (R02055, EC 4.1.1.65). Catalysed by phosphatidylserine decarboxylase: psd (Curi_c08320).
Phosphatidate <=> CDP-diacylglycerol. CTP + Phosphatidate <=> Diphosphate + CDP-diacylglycerol (R01799, EC 2.7.7.41). Catalysed by phosphatidate cytidylyltransferase: cdsA (Curi_c15660).
Phosphatidate <=> 1-Acyl-sn-glycerol 3-phosphate. Phosphatidate + CoA <=> 1-Acyl-sn-glycerol 3-phosphate + Acyl-CoA (R02241, EC 2.3.1.51). Catalysed by 1-acyl-sn-glycerol-3-phosphate acyltransferase: plsC1 (Curi_c14350), plsC2 (Curi_c26560).
Phosphatidylcholine <=> 1,2-Diacyl-sn-glycerol. Phosphatidylcholine + H2O <=> 1,2-Diacyl-sn-glycerol + Choline phosphate (R01312, EC 3.1.4.3). Catalysed by phospholipase C: Curi_c20050.
1,2-Diacyl-sn-glycerol <=> Phosphatidate. ATP + 1,2-Diacyl-sn-glycerol <=> ADP + Phosphatidate (R02240, EC 2.7.1.107). Catalysed by diacylglycerol kinase (ATP): dgkA (Curi_c18140); diacylglycerol kinase (ATP): dagK (Curi_c09800).
Phosphatidylethanolamine <=> 1,2-Diacyl-sn-glycerol. Phosphatidylethanolamine + H2O <=> 1,2-Diacyl-sn-glycerol + Ethanolamine phosphate (R02052, EC 3.1.4.3). Catalysed by phospholipase C: Curi_c20050.
L-Glutamate 5-semialdehyde <=> L-Glutamyl 5-phosphate. L-Glutamate 5-semialdehyde + Orthophosphate + NADP+ <=> L-Glutamyl 5-phosphate + NADPH + H+ (R03313, EC 1.2.1.41). Catalysed by glutamate-5-semialdehyde dehydrogenase: proA (Curi_c11870).
N-Acetyl-L-glutamate 5-semialdehyde <=> N-Acetyl-L-glutamate 5-phosphate. N-Acetyl-L-glutamate 5-semialdehyde + Orthophosphate + NADP+ <=> N-Acetyl-L-glutamate 5-phosphate + NADPH + H+ (R03443, EC 1.2.1.38). Catalysed by N-acetyl-gamma-glutamyl-phosphate reductase: argC (Curi_c18540).
S-Adenosylmethioninamine + Putrescine <=> Spermidine. S-Adenosylmethioninamine + Putrescine <=> 5'-Methylthioadenosine + Spermidine (R01920, EC 2.5.1.16). Catalysed by spermidine synthase: speE1 (Curi_c01460), speE2 (Curi_c27610).
sn-Glycerol 3-phosphate <=> Glycerone phosphate. sn-Glycerol 3-phosphate + NAD+ <=> Glycerone phosphate + NADH + H+ (R00842, EC 1.1.1.94). Catalysed by glycerol-3-phosphate dehydrogenase (NAD(P)+): gpsA (Curi_c17140).
sn-Glycerol 3-phosphate <=> Glycerone phosphate. sn-Glycerol 3-phosphate + NADP+ <=> Glycerone phosphate + NADPH + H+ (R00844, EC 1.1.1.94). Catalysed by glycerol-3-phosphate dehydrogenase (NAD(P)+): gpsA.
sn-Glycerol 3-phosphate <=> 1-Acyl-sn-glycerol 3-phosphate. Acyl phosphate + sn-Glycerol 3-phosphate <=> 1-Acyl-sn-glycerol 3-phosphate + Orthophosphate (R12241, EC 2.3.1.275). Catalysed by acyl phosphate:glycerol-3-phosphate acyltransferase: plsY (Curi_c17150).
D-Ribulose 5-phosphate <=> D-Xylulose 5-phosphate (R01529, EC 5.1.3.1). Catalysed by ribulose-phosphate 3-epimerase: rpe (Curi_c16760).
D-Fructose 6-phosphate <=> D-Fructose 1,6-bisphosphate. ATP + D-Fructose 6-phosphate <=> ADP + D-Fructose 1,6-bisphosphate (R00756, EC 2.7.1.11). Catalysed by 6-phosphofructokinase 1: pfkA (Curi_c20210).
D-Fructose 1,6-bisphosphate <=> Glycerone phosphate + D-Glyceraldehyde 3-phosphate (R01068, EC 4.1.2.13). Catalysed by fructose-bisphosphate aldolase, class II: fba (Curi_c01780).
D-Glyceraldehyde 3-phosphate <=> Glycerone phosphate (R01015, EC 5.3.1.1). Catalysed by triosephosphate isomerase (TIM): tpiA (Curi_c10900).
D-Glyceraldehyde 3-phosphate <=> 3-Phospho-D-glyceroyl phosphate. D-Glyceraldehyde 3-phosphate + Orthophosphate + NAD+ <=> 3-Phospho-D-glyceroyl phosphate + NADH + H+ (R01061, EC 1.2.1.12). Catalysed by glyceraldehyde 3-phosphate dehydrogenase (phosphorylating): gapA (Curi_c10880).
D-Glyceraldehyde 3-phosphate + D-Fructose 6-phosphate <=> D-Erythrose 4-phosphate + D-Xylulose 5-phosphate. D-Fructose 6-phosphate + D-Glyceraldehyde 3-phosphate <=> D-Erythrose 4-phosphate + D-Xylulose 5-phosphate (R01067, EC 2.2.1.1). Catalysed by transketolase: Curi_c20740, Curi_c20750.
D-Glyceraldehyde 3-phosphate + Sedoheptulose 7-phosphate <=> D-Xylulose 5-phosphate + D-Ribose 5-phosphate. Sedoheptulose 7-phosphate + D-Glyceraldehyde 3-phosphate <=> D-Ribose 5-phosphate + D-Xylulose 5-phosphate (R01641, EC 2.2.1.1). Catalysed by transketolase: Curi_c20740, Curi_c20750.
D-Ribose 5-phosphate <=> 5-Phospho-alpha-D-ribose 1-diphosphate. ATP + D-Ribose 5-phosphate <=> AMP + 5-Phospho-alpha-D-ribose 1-diphosphate (R01049, EC 2.7.6.1). Catalysed by ribose-phosphate pyrophosphokinase: prsA (Curi_c23850).
D-Ribose 5-phosphate <=> D-Ribulose 5-phosphate (R01056, EC 5.3.1.6). Catalysed by ribose 5-phosphate isomerase B: rpiB (Curi_c01920).
D-Glyceraldehyde 3-phosphate + Sedoheptulose 7-phosphate <=> D-Erythrose 4-phosphate + D-Fructose 6-phosphate. Sedoheptulose 7-phosphate + D-Glyceraldehyde 3-phosphate <=> D-Erythrose 4-phosphate + D-Fructose 6-phosphate (R08575, EC 2.2.1.2). Catalysed by transaldolase: tal (Curi_c01790).
D-Fructose 6-phosphate <=> D-Fructose 1,6-bisphosphate. D-Fructose 1,6-bisphosphate + H2O <=> D-Fructose 6-phosphate + Orthophosphate (R00762, EC 3.1.3.11). Catalysed by fructose-1,6-bisphosphatase II: glpX (Curi_c01800); fructose-1,6-bisphosphatase III: fbp (Curi_c27900).
2-Oxoadipate <=> Glutaryl-CoA. 2-Oxoadipate + CoA + NAD+ <=> Glutaryl-CoA + CO2 + NADH + H+ (R01933, EC 1.2.1.-). Catalysed by dihydrolipoyl dehydrogenase: lpd.
Indole <=> L-Tryptophan. L-Serine + Indole <=> L-Tryptophan + H2O (R00674, EC 4.2.1.20). Catalysed by tryptophan synthase alpha chain: trpA; tryptophan synthase beta chain: trpB.
S-Adenosyl-L-methionine <=> S-Adenosylmethioninamine. S-Adenosyl-L-methionine + H+ <=> S-Adenosylmethioninamine + CO2 (R00178, EC 4.1.1.50). Catalysed by S-adenosylmethionine decarboxylase: speH (Curi_c01450).
meso-2,6-Diaminoheptanedioate <=> L-2-Amino-6-oxoheptanedioate. meso-2,6-Diaminoheptanedioate + NADP+ + H2O <=> L-2-Amino-6-oxoheptanedioate + Ammonia + NADPH + H+ (R02755, EC 1.4.1.16). Catalysed by diaminopimelate dehydrogenase: ddh (Curi_c28460).
L-Arginine <=> Agmatine. L-Arginine <=> Agmatine + CO2 (R00566, EC 4.1.1.19). Catalysed by arginine decarboxylase: speA2 (Curi_c01410), speA3 (Curi_c17650).
Agmatine <=> Putrescine. Agmatine + H2O <=> Putrescine + Urea (R01157, EC 3.5.3.11). Catalysed by agmatinase: speB (Curi_c01470).
Agmatine <=> N-Carbamoylputrescine. Agmatine + H2O <=> N-Carbamoylputrescine + Ammonia (R01416, EC 3.5.3.12). Catalysed by agmatine deiminase: aguA (Curi_c05030).
Prephenate <=> 3-(4-Hydroxyphenyl)pyruvate. Prephenate + NAD+ <=> 3-(4-Hydroxyphenyl)pyruvate + CO2 + NADH + H+ (R01728, EC 1.3.1.12). Catalysed by prephenate dehydrogenase: tyrA (Curi_c12190).
Isocitrate <=> Oxalosuccinate. Isocitrate + NADP+ <=> Oxalosuccinate + NADPH + H+ (R01899, EC 1.1.1.42). Catalysed by isocitrate dehydrogenase: idh (Curi_c28890).
Oxalosuccinate <=> 2-Oxoglutarate. Oxalosuccinate <=> 2-Oxoglutarate + CO2 (R00268, EC 1.1.1.42). Catalysed by isocitrate dehydrogenase: idh.
(S)-Malate <=> Fumarate. (S)-Malate <=> Fumarate + H2O (R01082, EC 4.2.1.2). Catalysed by fumarate hydratase subunit alpha: ttdA (Curi_c01060); fumarate hydratase subunit beta: ttdB (Curi_c01070).
D-Glucose 1-phosphate <=> alpha-D-Glucose 6-phosphate (R00959, EC 5.4.2.2). Catalysed by phosphoglucomutase: pgcA (Curi_c02210).
alpha-D-Glucose 6-phosphate <=> beta-D-Glucose 6-phosphate (R02739, EC 5.3.1.9). Catalysed by glucose-6-phosphate isomerase: pgiB (Curi_c05940).
alpha-D-Glucose 6-phosphate <=> beta-D-Fructose 6-phosphate (R02740, EC 5.3.1.9). Catalysed by glucose-6-phosphate isomerase: pgiB.
alpha-D-Glucose 6-phosphate <=> D-Fructose 6-phosphate (R13199, EC 5.3.1.9). Catalysed by glucose-6-phosphate isomerase: pgiB.
D-Glucose 1-phosphate <=> D-Glucose 6-phosphate (R08639, EC 5.4.2.2). Catalysed by phosphoglucomutase: pgcA.
D-Glucose 6-phosphate <=> D-Fructose 6-phosphate (R00771, EC 5.3.1.9). Catalysed by glucose-6-phosphate isomerase: pgiB.
Starch <=> D-Glucose 1-phosphate. Starch + Orthophosphate <=> Amylose + D-Glucose 1-phosphate (R02111, EC 2.4.1.1). Catalysed by glycogen phosphorylase: glgP (Curi_c06000); 4-alpha-glucanotransferase: malQ (Curi_c10240).
Starch <=> Maltose + Dextrin. Starch <=> Dextrin + Maltose (R02112, EC 3.2.1.133). Catalysed by cyclomaltodextrinase / maltogenic alpha-amylase / neopullulanase: apu (Curi_c06010).
Maltodextrin <=> Maltose. Maltodextrin + H2O <=> Maltose (R11262, EC 3.2.1.133). Catalysed by cyclomaltodextrinase / maltogenic alpha-amylase / neopullulanase: apu.
L-Homoserine <=> O-Succinyl-L-homoserine. Succinyl-CoA + L-Homoserine <=> CoA + O-Succinyl-L-homoserine (R01777, EC 2.3.1.46). Catalysed by homoserine O-succinyltransferase/O-acetyltransferase: metA (Curi_c12260).
L-Threonine <=> 2-Oxobutanoate. L-Threonine <=> 2-Oxobutanoate + Ammonia (R00996, EC 4.3.1.19). Catalysed by threonine dehydratase: tdcB.
Aminofructose 6-phosphate <=> Iminoerythrose 4-phosphate. Aminofructose 6-phosphate + D-Ribose 5-phosphate <=> Iminoerythrose 4-phosphate + Sedoheptulose 7-phosphate (R06590, EC 2.2.1.1). Catalysed by transketolase: Curi_c20740, Curi_c20750.
AMP <=> ADP. ATP + AMP <=> 2 ADP (R00127, EC 2.7.4.3). Catalysed by adenylate kinase: adk (Curi_c22420).
IMP <=> 1-(5'-Phosphoribosyl)-5-formamido-4-imidazolecarboxamide. IMP + H2O <=> 1-(5'-Phosphoribosyl)-5-formamido-4-imidazolecarboxamide (R01127, EC 3.5.4.10). Catalysed by phosphoribosylaminoimidazolecarboxamide formyltransferase / IMP cyclohydrolase: purH (Curi_c02990).
Xanthosine 5'-phosphate <=> Xanthine. Xanthosine 5'-phosphate + Diphosphate <=> Xanthine + 5-Phospho-alpha-D-ribose 1-diphosphate (R02142, EC 2.4.2.22, 2.4.2.8). Catalysed by hypoxanthine phosphoribosyltransferase: hpt (Curi_c23680); xanthine phosphoribosyltransferase: xpt (Curi_c11890).
Xanthosine 5'-phosphate <=> Xanthosine. Xanthosine 5'-phosphate + H2O <=> Xanthosine + Orthophosphate (R02719, EC 3.1.3.5). Catalysed by 5'-nucleotidase / UDP-sugar diphosphatase: ushA (Curi_c26850).
Xanthosine <=> Xanthine. Xanthosine + Orthophosphate <=> Xanthine + alpha-D-Ribose 1-phosphate (R02297, EC 2.4.2.1). Catalysed by purine-nucleoside phosphorylase: punA (Curi_c14050).
L-Asparagine <=> L-Aspartate. ATP + L-Aspartate + Ammonia <=> AMP + Diphosphate + L-Asparagine (R00483, EC 6.3.1.1). Catalysed by aspartate--ammonia ligase: asnA (Curi_c12490).
Sulfate <=> Adenylyl sulfate. ATP + Sulfate <=> Diphosphate + Adenylyl sulfate (R00529, EC 2.7.7.4). Catalysed by bifunctional enzyme CysN/CysC: cysN (Curi_c25190); sulfate adenylyltransferase subunit 2: cysD5 (Curi_c25200).
Ethanol <=> Acetaldehyde. Ethanol + NAD+ <=> Acetaldehyde + NADH + H+ (R00754, EC 1.1.1.1). Catalysed by S-(hydroxymethyl)glutathione dehydrogenase / alcohol dehydrogenase: adhB (Curi_c26880).
L-Leucine <=> 4-Methyl-2-oxopentanoate. L-Leucine + 2-Oxoglutarate <=> 4-Methyl-2-oxopentanoate + L-Glutamate (R01090, EC 2.6.1.42). Catalysed by branched-chain amino acid aminotransferase: Curi_c05890, ilvE.
N-Acetylornithine <=> N-Acetyl-L-glutamate 5-semialdehyde. N-Acetylornithine + 2-Oxoglutarate <=> N-Acetyl-L-glutamate 5-semialdehyde + L-Glutamate (R02283, EC 2.6.1.11). Catalysed by acetylornithine/N-succinyldiaminopimelate aminotransferase: argD (Curi_c18490).
(S,S)-Butane-2,3-diol <=> (S)-Acetoin. (S,S)-Butane-2,3-diol + NAD+ <=> (S)-Acetoin + NADH + H+ (R03707, EC 1.1.1.76). Catalysed by meso-butanediol dehydrogenase / (S,S)-butanediol dehydrogenase / diacetyl reductase: fabG4.
5-Carboxyamino-1-(5-phospho-D-ribosyl)imidazole <=> 1-(5-Phospho-D-ribosyl)-5-amino-4-imidazolecarboxylate (R07405, EC 5.4.99.18). Catalysed by 5-(carboxyamino)imidazole ribonucleotide mutase: purE (Curi_c05510).
1-(5'-Phosphoribosyl)-5-amino-4-imidazolecarboxamide <=> 1-(5'-Phosphoribosyl)-5-formamido-4-imidazolecarboxamide. 10-Formyltetrahydrofolate + 1-(5'-Phosphoribosyl)-5-amino-4-imidazolecarboxamide <=> Tetrahydrofolate + 1-(5'-Phosphoribosyl)-5-formamido-4-imidazolecarboxamide (R04560, EC 2.1.2.3). Catalysed by phosphoribosylaminoimidazolecarboxamide formyltransferase / IMP cyclohydrolase: purH.
meso-2,3-Butanediol <=> (R)-Acetoin. meso-2,3-Butanediol + NAD+ <=> (R)-Acetoin + NADH + H+ (R10505, EC 1.1.1.-). Catalysed by meso-butanediol dehydrogenase / (S,S)-butanediol dehydrogenase / diacetyl reductase: fabG4.
Enzyme N6-(dihydrolipoyl)lysine + NAD+ <=> Enzyme N6-(lipoyl)lysine + NADH + H+ (R07618, EC 1.8.1.4). Catalysed by dihydrolipoyl dehydrogenase: lpd.

## Other genes on the map
plsX (Curi_c16360): fatty acid/phospholipid synthesis protein PlsX [K03621; EC 2.3.1.274]

## Modules complete in this genome
Valine/isoleucine biosynthesis, pyruvate => valine / 2-oxobutanoate => isoleucine (M00019)
Cysteine biosynthesis, serine => cysteine (M00021)
Shikimate pathway, phosphoenolpyruvate + erythrose-4P => chorismate (M00022)
Histidine biosynthesis, PRPP => histidine (M00026)
Threonine biosynthesis, aspartate => homoserine => threonine (M00018)
Leucine biosynthesis, 2-oxoisovalerate => 2-oxoisocaproate (M00432)
